One subsystem of Edwardsiella_ictaluri_Metacyc (JunGeng/Microbiota-D3), a genome-scale metabolic model of Edwardsiella ictaluri: 3 reactions and 6 genes.

- 5-METHYL-THF-GLU-N + L-homocysteine → L-methionine + H4PteGlun in the system. cob(I)alamin-dependent methionine synthase (EC 2.1.1.13), encoded by metH [WP_050977368.1].
- ATP + L-aspartate → ADP + L-aspartyl-4-phosphate in the system. aspartate kinase;aspartokinase (EC 2.7.2.4), encoded by lysC [WP_015869661.1] or thrA [WP_015870075.1] or DB741_RS17540 [WP_015872964.1].
- L-aspartate 4-semialdehyde + NADP+ + phosphate ⇌ L-aspartyl-4-phosphate + NADPH + H+ in the system. aspartate semialdehyde dehydrogenase;aspartate-beta-semialdehyde dehydrogenase;aspartate-semialdehyde dehydrogenase (EC 1.2.1.11), encoded by DB741_RS12455 [WP_015871992.1] or asd [WP_015872886.1].

Genes: metH, lysC, thrA, DB741_RS17540, DB741_RS12455, asd

Subsystem: L-methionine biosynthesis IV (archaea)